Pathway: Glycine, serine and threonine metabolism - Candidatus Nanosynbacter sp. HMT-352
KEGG pathway nanh00260
Organism: Candidatus Nanosynbacter sp. HMT-352 (Prokaryotes > Bacteria > Bacteria incertae sedis > Nanosynbacter)
Derived from the reference map by orthology, which does not show that the pathway is active here.
Only part of this genome's gene assignments is listed here.
Class: Metabolism > Amino acid metabolism

Reactions:
2-Phospho-D-glycerate <=> 3-Phospho-D-glycerate (R01518, EC 5.4.2.11). Catalysed by 2,3-bisphosphoglycerate-dependent phosphoglycerate mutase: LR957_02685.
